One subsystem of model (BioSystemsUM/merlinv4_paper), a genome-scale metabolic model of an organism or community that the file does not name: 3 reactions and 13 genes.
The model file names no subsystems; reactions are grouped by the subsystem or pathway that their identifiers have in BiGG, VMH, KEGG or MetaCyc, so a group may be only a fragment of its pathway.

1. L-Arabinose+ATPC10H12N5O13P3=>H++Beta-L-Arabinose1-phosphate+ADPC10H12N5O10P2, EC 2.7.1.46
   L-Arabinose_C5H10O5 + ATP C10H12N5O13P3_C10H12N5O13P3 -> H+_H + Beta-L-Arabinose 1-phosphate_C5H9O8P + ADP C10H12N5O10P2_C10H12N5O10P2  (3)
   Genes: maker_Scaffold_105-snap-gene-0.226-mRNA-1 protein AED_0.08 eAED_0.08 QI_0|0.77|0.8|0.9|0.77|0.8|10|0|414

2. H++Beta-L-Arabinose1-phosphate+UDPC9H11N2O12P2=>Phosphate+UDP-L-arabinose, EC 2.7.7.37
   H+_H + Beta-L-Arabinose 1-phosphate_C5H9O8P + UDP C9H11N2O12P2_C9H11N2O12P2 -> Phosphate_HPO4 + UDP-L-arabinose_C14H20N2O16P2  (3)
   Genes: maker_Scaffold_657-augustus-gene-0.66-mRNA-1 protein AED_0.09 eAED_0.09 QI_0|0.9|0.72|0.90|0.9|0.90|11|0|644

3. Nicotinamideadeninedinucleotide+H2OH2O+UDPgalactose=>H++Nicotinamideadeninedinucleotide-reduced+UDPgalacturonate, EC 1.1.1.-
   2 Nicotinamide adenine dinucleotide_C21H26N7O14P2 + H2O H2O_H2O + UDPgalactose_C15H22N2O17P2 -> 3 H+_H + 2 Nicotinamide adenine dinucleotide - reduced_C21H27N7O14P2 + UDPgalacturonate_C15H19N2O18P2  (3)
   Genes: maker_Scaffold_944-augustus-gene-0.60-mRNA-1 protein AED_0.20 eAED_0.21 QI_0|0.85|0.62|1|0.71|0.87|8|0|255

Subsystem: Amino sugar and nucleotide sugar metabolism